output_pathwaytools_LF82 (PaulineGHG/aucomana): biotin biosynthesis from 8-amino-7-oxononanoate I
Organism: an organism or community that the file does not name
3 reactions and 3 genes.

1. dethiobiotin synthetase
   (7R,8S)-diaminononanoate + CO2 + ATP → dethiobiotin + phosphate + ADP + 3 H+  (cytosol)
   Genes: (LF82_3575) or (LF82_0236)

2. biotin synthase
   S-adenosyl-L-methionine + a sulfurated + dethiobiotin + 2 a reduced [2Fe-2S] ferredoxin + H+ → an unsulfurated + 4,5-secobiotin + 5'-deoxyadenosine + L-methionine + 2 an oxidized [2Fe-2S] ferredoxin  (cytosol)
   Genes: LF82_0234

3. biotin synthase
   S-adenosyl-L-methionine + 4,5-secobiotin → biotin + 5'-deoxyadenosine + L-methionine + H+  (cytosol)
   Genes: LF82_0234

Genes: LF82_3575, LF82_0236, LF82_0234